3,4,6-trichlorocatechol degradation in an organism or community that the file does not name
Subsystem of TRUNC_070 (petemeng/metagenomics-best-practices), a genome-scale metabolic model of an organism or community that the file does not name. It holds 3 reactions and 1 gene.

1. 3-oxoadipate:NAD+ oxidoreductase (rxn02141_c0), EC 1.3.1.32
   H+ + NADH + Maleylacetate => NAD + 3-Oxoadipate  (cytosol)
   Genes: TRUNC_070__k141_48685_4
   KEGG R02988; MetaNetX MNXR107871

2. 3-oxoadipate:NADP+ oxidoreductase (rxn02142_c0), EC 1.3.1.32
   H+ + NADPH + Maleylacetate => NADP + 3-Oxoadipate  (cytosol)
   Genes: TRUNC_070__k141_48685_4
   KEGG R02989; MetaNetX MNXR107872

3. maleylacetate reductase (rxn16086_c0), EC 1.3.1.32
   H+ + NADH + 5-Methylmaleylacetate => NAD + 2-Methyl-3-oxoadipate  (cytosol)
   Genes: TRUNC_070__k141_48685_4